28116.0 (lanl/friendlyNets): Pantothenate and CoA biosynthesis
Organism: Bacteroides ovatus
15 reactions and 7 genes.
The model file names no subsystems; reactions are grouped by the subsystem or pathway that their identifiers have in BiGG, VMH, KEGG or MetaCyc, so a group may be only a fragment of its pathway.

1. ATP:pantothenate 4'-phosphotransferase, EC 2.7.1.33
   PAN + ATP -> ADP + H+ + 4-phosphopantothenate  (cytosol)
   Genes: QRQ56010.1

2. (R)-4'-Phosphopantothenate:L-cysteine ligase, EC 6.3.2.5
   CTP + L-Cysteine + 4-phosphopantothenate -> (R)-4'-Phosphopantothenoyl-L-cysteine + PPi + CMP + 2 H+  (cytosol)
   Genes: QRQ57631.1

3. N-[(R)-4'-Phosphopantothenoyl]-L-cysteine carboxy-lyase, EC 4.1.1.36
   H+ + (R)-4'-Phosphopantothenoyl-L-cysteine -> CO2 + Phosphopantetheine  (cytosol)
   Genes: QRQ57631.1

4. ATP:pantetheine-4'-phosphate adenylyltransferase, EC 2.7.7.3
   Phosphopantetheine + ATP -> PPi + Dephospho-CoA  (cytosol)
   Genes: QRQ54576.1

5. ATP:dephospho-CoA 3'-phosphotransferase, EC 2.7.1.24
   Dephospho-CoA + ATP -> ADP + CoA + H+  (cytosol)
   Genes: QRQ56165.1

6. (R)-4'-Phosphopantothenate:L-cysteine ligase, EC 6.3.2.5, 6.3.2.51
   ATP + L-Cysteine + 4-phosphopantothenate -> PPi + AMP + 2 H+ + (R)-4'-Phosphopantothenoyl-L-cysteine  (cytosol)
   Genes: QRQ57631.1

7. ATP:pantothenate 4'-phosphotransferase, EC 2.7.1.33
   N-Pantothenoylcysteine + ATP -> ADP + H+ + (R)-4'-Phosphopantothenoyl-L-cysteine  (cytosol)
   Genes: QRQ56010.1

8. (R)-Pantoate:NADP+ 2-oxidoreductase, EC 1.1.1.169
   Pantoate + NADP <-> 2-Dehydropantoate + NADPH + H+  (cytosol)
   Genes: QRQ54710.1

9. 5,10-Methylenetetrahydrofolate:3-methyl-2-oxobutanoate hydroxymethyltransferase, EC 2.1.2.11
   H2O + 3-Methyl-2-oxobutanoate + 5-10-Methylenetetrahydrofolate <-> Tetrahydrofolate + 2-Dehydropantoate  (cytosol)
   Genes: QRQ57218.1

10. ATP:pantothenate 4'-phosphotransferase, EC 2.7.1.33, 2.7.1.34
   Pantetheine + ATP -> ADP + H+ + Phosphopantetheine  (cytosol)
   Genes: QRQ56010.1

11. CoA:apo-[acyl-carrier-protein] pantetheinephosphotransferase, EC 2.7.8.-, 2.7.8.7
   CoA + apo-ACP -> Adenosine 3-5-bisphosphate + ACP  (cytosol)

12. 2,3-Dihydroxy-3-methylbutanoate:NADP+ oxidoreductase (isomerizing), EC 1.1.1.86
   NADPH + H+ + ALCTT -> NADP + 2,3-Dihydroxy-isovalerate  (cytosol)

13. 2,3-Dihydroxy-3-methylbutanoate hydro-lyase, EC 4.2.1.9
   2,3-Dihydroxy-isovalerate -> 3-Methyl-2-oxobutanoate + H2O  (cytosol)
   Genes: QRQ58294.1

14. ATP:(R)-pantoate 4-phosphotransferase, EC 2.7.1.169
   ATP + Pantoate -> ADP + H+ + (2R)-2-hydroxy-3,3-dimethyl-4-(phosphonatooxy)butanoate  (cytosol)

15. (R)-4-phosphopantoate:beta-alanine ligase (AMP-forming), EC 6.3.2.36
   (2R)-2-hydroxy-3,3-dimethyl-4-(phosphonatooxy)butanoate + ATP + beta-Alanine -> PPi + AMP + 2 H+ + 4-phosphopantothenate  (cytosol)